NT5037 (franciscozorrilla/melanie_screen_GEMs): genome-scale metabolic model of an organism or community that the file does not name
File NT5037.xml in the GitHub repository franciscozorrilla/melanie_screen_GEMs.
Description: This model was built with CarveMe version 1.4.1

The model has 1754 reactions, 1186 metabolites and 987 genes. Metabolites by compartment: cytosol 807, extracellular space 193, periplasm 186.
The model file names no subsystems; reactions are grouped by the subsystem or pathway that their identifiers have in BiGG, VMH, KEGG or MetaCyc, so a group may be only a fragment of its pathway.

Subsystems (reactions, genes):
- Exchange and demand reactions: 194, 0
- Transport, Inner Membrane: 146, 135
- Transport: 121, 230
- Cell Envelope Biosynthesis: 119, 46
- Cofactor and Prosthetic Group Biosynthesis: 118, 91
- Glycerophospholipid metabolism: 114, 15
- Nucleotide Salvage Pathway: 102, 70
- Alternate Carbon Metabolism: 101, 116
- Transport, Outer Membrane Porin: 87, 2
- Transport, extracellular: 38, 31
- Membrane Lipid Metabolism: 35, 15
- Inorganic Ion Transport and Metabolism: 30, 29
- Arginine and proline metabolism: 28, 23
- Purine and Pyrimidine Biosynthesis: 23, 24
- Methionine Metabolism: 23, 17
- Glycolysis / Gluconeogenesis: 22, 41
- Reactions with no subsystem: 21, 18
- Tyrosine, Tryptophan, and Phenylalanine Metabolism: 21, 25
- Murein Recycling: 19, 14
- Valine, leucine, and isoleucine metabolism: 18, 13
- Oxidative Phosphorylation: 15, 15
- Amino acids and related molecules: 14, 9
- Cysteine Metabolism: 13, 17
- Threonine and Lysine Metabolism: 13, 17
- Fatty acid synthesis: 13, 5
- Folate Metabolism: 13, 14
- Murein Biosynthesis: 12, 5
- Histidine metabolism: 12, 13
- Pentose phosphate pathway: 12, 14
- Energy Metabolism: 12, 22
- Pyruvate metabolism: 11, 17
- Carbohydrates and related molecules: 11, 10
- Citric Acid Cycle: 10, 10
- Nitrogen metabolism: 10, 8
- Transport, Outer Membrane: 9, 2
- Mannan Metabolism: 7, 1
- Glycine and Serine Metabolism: 7, 12
- Lipids: 6, 5
- Vitamins and Cofactor Biosynthesis: 6, 4
- Alanine and Aspartate Metabolism: 6, 9
- 4 hydroxyphenylacetate catabolism: 5, 3
- Starch and sucrose metabolism: 5, 6
- Pyrimidine metabolism: 5, 5
- NAD Metabolism: 5, 5
- Aromatic Compound degradation: 4, 2
- Galactose metabolism: 4, 3
- Methylglyoxal Metabolism: 4, 6
- ATP-driven transport: 4, 11
- Butanoate metabolism: 4, 3
- Amino Acid Metabolism: 4, 5
- Aromatic Compounds Degradation, B Ketoadipate pathway: 4, 2
- Glutamate metabolism: 4, 8
- Anaplerotic Reactions: 4, 3
- Tyrosine metabolism: 3, 2
- Fatty Acid Degradation: 3, 3
- Lysine biosynthesis: 3, 2
- Nucleotide Metabolism: 3, 3
- TCA cycle: 3, 4
- Glycerolipid metabolism: 3, 4
- Sulfur metabolism: 3, 1
- Fatty Acid Metabolism: 3, 0
- Pyrimidine catabolism: 3, 2
- Valine, leucine and isoleucine degradation: 3, 1
- Fatty acid activation: 3, 1
- Fructose and mannose metabolism: 3, 6
- Glycine, serine, alanine, and threonine metabolism: 3, 3
- Aromatic Acid Breakdown: 2, 2
- Nucleotides: 2, 2
- Purine metabolism: 2, 1
- Starch metabolism: 2, 1
- Alternate Carbon and Nitrogen source, Amines and Polyamines Metabolism: 2, 1
- Other Amino Acid Metabolism: 2, 1
- Glycine, serine and threonine metabolism: 2, 5
- Folate biosynthesis: 2, 0
- Riboflavin metabolism: 2, 2
- Polyprenyl Metabolism: 2, 1
- Glyoxylate and dicarboxylate metabolism: 2, 1
- Central Metabolism: 2, 2
- Propanoate metabolism: 2, 3
- Membrane bioenergetics: 2, 2
- Oxidoreduction of electron transfer metabolites: 2, 1
- Biomass and maintenance functions: 2, 3
- Respiration: 2, 2
- Urea cycle and metabolism of amino groups: 1, 1
- Alternate Carbon, Butanediol Metabolism: 1, 1
- Thiamine metabolism: 1, 1
- IMP Biosynthesis: 1, 1
- Stickland Reaction: 1, 1
- Phenylalanine, tyrosine and tryptophan biosynthesis: 1, 1
- Cellulose Metabolism: 1, 1
- Methanogenesis: 1, 2
- One carbon pool by folate: 1, 3
- Glyoxylate Metabolism: 1, 1
- Glycogen Metabolism: 1, 1
- Nitrite metabolism: 1, 2
- Fatty acid elongation: 1, 3
- Photosynthesis: 1, 1
- 1 2 Propanediol Catabolism: 1, 2
- Inositol Metabolism: 1, 1
- Nicotinate and nicotinamide metabolism: 1, 1
- Nitrate Reduction Pathway: 1, 0
- ORN transport: 1, 2
- Glycolysis: 1, 1
- Nucleotides and nucleic acids: 1, 1
- Vitamin B6 metabolism: 1, 1
- Raffinose Metabolism: 1, 1
- Alternate Carbon source: 1, 1
- Secondary transporters: 1, 0
- Alanine, aspartate and glutamate metabolism: 1, 0
- SUCC transport: 1, 1
- FUM transport: 1, 0
- Lipopolysaccharide biosynthesis: 1, 1
- Cofactor and Prosthetic Group Metabolism: 1, 2
- Tryptophan metabolism: 1, 2
- Aminosugar metabolism: 1, 1
- UREA CYCLE: 1, 1

Biomass reaction Biomass reaction: 0.000215957 10-Formyltetrahydrofolate + 0.497466 L-Alanine + 0.000215957 S-Adenosyl-L-methionine + 0.286451 L-Arginine + 0.233442 L-Asparagine + 0.233442 L-Aspartate + 52.4155 ATP + 0.00504062 Calcium + 0.00504062 Chloride + 0.000557809 Coenzyme A + 9.68419e-05 Co2+ + 0.129292 CTP + 0.000686609 Cu2+ + 0.0886878 L-Cysteine + 0.0253397 DATP + 0.0261638 DCTP + 0.0261638 DGTP + 0.0253397 DTTP + 0.000215957 Flavin adenine dinucleotide oxidized + 0.00650293 Fe2+ + 0.00756142 Fe3+ + 0.254849 L-Glutamine + 0.254849 L-Glutamate + 0.59329 Glycine + 0.208303 GTP + 47.0666 H2O + 0.0917461 L-Histidine + 0.281354 L-Isoleucine + 0.189029 Potassium + 0.436303 L-Leucine + 0.332324 L-Lysine + 0.148832 L-Methionine + 0.00840103 Magnesium + 0.000215957 5,10-Methylenetetrahydrofolate + 0.000669178 Mn2+ + 9.68419e-05 Menaquinol 8 + 0.00177318 Nicotinamide adenine dinucleotide + 0.000432883 Nicotinamide adenine dinucleotide phosphate + 0.179414 L-Phenylalanine + 0.214074 L-Proline + 0.000215957 Pyridoxal 5'-phosphate + 0.000215957 Riboflavin + 0.208977 L-Serine + 0.004201 Sulfate + 0.000215957 5,6,7,8-Tetrahydrofolate + 0.000215957 Thiamine diphosphate + 0.245675 L-Threonine + 0.0550478 L-Tryptophan + 0.133541 L-Tyrosine + 0.0968419 Undecaprenyl-diphospho-N-acetylmuramoyl-(N-acetylglucosamine)-L-ala-D-glu-meso-2,6-diaminopimeloyl-D-ala-D-ala + 0.139553 UTP + 0.409798 L-Valine + 0.000330231 Zinc => 52.2462 ADP + 52.2462 H+ + 52.242 Phosphate + 0.749462 Diphosphate